reduced_model_S35 (LewisLabUCSD/iCHO3K): PHENYLALANINE METABOLISM
Organism: an organism or community that the file does not name
12 reactions and 35 genes.

reaction | equation | compartment | EC | gene rule | PMID
L-Metanephrine:Oxygen Oxidoreductase (Deaminating) (Flavin-Containing) | h2o + o2 + metanephrine => hydrogen peroxide + 3-methoxy-4-hydroxyphenylglycolaldehyde + methylamine | cytosol | - | Maob or LOC100760815 | -
Catechol O-Methyltransferase | s-adenosyl-l-methionine + 3,4-dihydroxymandelate <=> H+ + s-adenosyl-l-homocysteine + 3-methoxy-4-hydroxymandelate | cytosol | - | Comt or LOC100751123 | -
Peroxidase | H+ [cytosol] + 2 h2o [cytosol] + H+ [endoplasmic reticulum] + 5,6-Dihydroxyindole [cytosol] <=> hydrogen peroxide [cytosol] + 2 h2o [endoplasmic reticulum] + dopamine o-quinone [cytosol] | several | - | LOC100757792 or Tpo or Prdx6 or Lpo or Epx | -
L-Tyrosine, L-Dopa:Oxygen Oxidoreductase | o2 + l-tyrosine => h2o + l-dopaquinone | cytosol | - | LOC100752294 | -
phenylalanine transaminase | 2-oxoglutarate + l-phenylalanine <=> l-glutamate(1-) + phenylpyruvate | cytosol | 2.6.1.1, 2.6.1.5, 2.6.1.57 | Got1 or Got1l1 | -
Phenylpyruvate:oxygen oxidoreductase (hydroxylating,decarboxylating) | o2 + phenylpyruvate => co2 + 2-hydroxyphenylacetate | cytosol | 1.13.11.27 | Hpd or Hpdl | -
phenylalanine transaminase (m) | 2-oxoglutarate + l-phenylalanine <=> l-glutamate(1-) + phenylpyruvate | mitochondrion | 2.6.1.1, 2.6.1.5, 2.6.1.57 | Tat or Got2 | -
L-Phenylalanine carboxy-lyase | H+ + l-phenylalanine => co2 + phenethylamine | cytosol | 4.1.1.28, 4.1.1.53 | Ddc | -
Phenethylamine oxidase | h2o + o2 + phenethylamine => ammonium + hydrogen peroxide + phenylacetaldehyde | cytosol | 1.4.3.21, 1.4.3.22, 1.4.3.4 | Aoc2 or LOC100760815 or LOC100763954 or Maob or Aoc2 or LOC100771382 or Aoc3 | -
Phenylacetaldehyde:NAD+ oxidoreductase Phenylalanine metabolism / Styrene degradation EC:1.2.1.5 EC:1.2.1.39 | h2o + NAD+ + phenylacetaldehyde <=> 2 H+ + NADH + phenylacetic acid | cytosol | - | Aldh1a3 or LOC100755596 or LOC100761706 or LOC100768654 or LOC100757658 or LOC100757371 or LOC100768367 or Aldh7a1 or Aldh9a1 or Aldh3b2 or Aldh1a2 or LOC100756470 or Aldh8a1 | -
phenylacetate-CoA ligase | atp c10h12n5o13p3 + CoA + phenylacetic acid => amp c10h12n5o7p + diphosphate + phenylacetyl-coa | cytosol | 6.2.1.30 | - | -
Glycine N-Acyltransferase | glycine + phenylacetyl-coa => H+ + CoA + phenylacetylglycine | cytosol | - | LOC100774725 | -

Genes: Aldh1a3, LOC100755596, LOC100761706, LOC100768654, LOC100757658, LOC100757371, LOC100768367, Aldh7a1, Aldh9a1, Aldh3b2, Aldh1a2, LOC100756470, Aldh8a1, Maob, LOC100760815, Comt, LOC100751123, LOC100757792, Tpo, Prdx6, Lpo, Epx, LOC100752294, LOC100774725, Aoc2, LOC100763954, LOC100771382, Aoc3, Got1, Got1l1, Tat, Got2, Ddc, Hpd, Hpdl